1290427.3 (emmamglass/Bacterial_Pathogens_GENRE_Database): Fatty acid biosynthesis
Organism: Rickettsia prowazekii str. NMRC Madrid E
41 reactions and 6 genes.
The model file names no subsystems; reactions are grouped by the subsystem or pathway that their identifiers have in BiGG, VMH, KEGG or MetaCyc, so a group may be only a fragment of its pathway.
Gene identifiers with a prefix, such as rpr:RP365, appear to be sequence matches in KEGG and can belong to other species.

- Myristoyl-ACP + NAD <=> (2E)-Tetradecenoyl-[acp] + NADH + 2 H+ in the cytosol. C-acyltransferase(decarboxylating, oxoacyl- and enoyl-reducing) (EC 1.3.1.9, 2.3.1.86), encoded by rpr:RP365.
- NADP + Myristoyl-ACP <=> NADPH + 2 H+ + (2E)-Tetradecenoyl-[acp] in the cytosol. C-acyltransferase(decarboxylating, oxoacyl- and enoyl-reducing and (EC 1.3.1.10, 2.3.1.85), encoded by rpr:RP365.
- HMA <=> H2O + (2E)-Tetradecenoyl-[acp] in the cytosol. Fatty-Acid Synthase (EC 2.3.1.85, 2.3.1.86, 4.2.1.59), encoded by rpr:RP008.
- Stearoyl-[acyl-carrier protein] + NAD <=> (2E)-Octadecenoyl-[acp] + NADH + H+ in the cytosol. Trans-Octadec-2-Enoyl-[Acyl-Carrier-Protein] Reductase (EC 1.3.1.-, 1.3.1.9), encoded by rpr:RP365.
- 3-Hydroxystearoyl-[acp] <=> H2O + (2E)-Octadecenoyl-[acp] in the cytosol. 3-Hydroxyacyl-Thioester Dehydratase (EC 4.2.1.-), encoded by rpr:RP008.
- (R)-3-Hydroxyoctanoyl-[acyl-carrier protein] <=> H2O + (2E)-Octenoyl-[acp] in the cytosol. Fatty-Acid Synthase (EC 2.3.1.85, 2.3.1.86, 4.2.1.58), encoded by rpr:RP008.
- (2E)-Octenoyl-[acp] + NADPH + H+ <=> Octanoyl-ACP + NADP in the cytosol. Enoyl-[Acyl-Carrier-Protein] Reductase (Nadph) (N-C8:0) (EC 1.3.1.10, 1.3.1.39, 2.3.1.85), encoded by rpr:RP365.
- NAD + Octanoyl-ACP <=> NADH + H+ + (2E)-Octenoyl-[acp] in the cytosol. Trans Oct-2-Enoyl-[Acp] Reductase (EC 1.3.1.9, 2.3.1.86), encoded by rpr:RP365.
- Octanoyl-ACP + Malonyl-acyl-carrierprotein- <=> 3-oxodecanoyl-acp + CO2 + ACP in the cytosol. 3-oxo-decanoyl-[acyl-carrier protein] synthase (EC 2.3.1.179, 2.3.1.180, 2.3.1.41), encoded by rpr:RP764.
- NADP + (R)-3-Hydroxydecanoyl-[acyl-carrier protein] <=> NADPH + H+ + 3-oxodecanoyl-acp in the cytosol. (3R)-3-Hydroxydecanoyl-[acyl-carrier-protein]:NADP+ oxidoreductase (EC 1.1.1.100, 2.3.1.85, 2.3.1.86), encoded by rpr:RP762.
- Malonyl-acyl-carrierprotein- + Butyryl-ACP <=> 3-Oxohexanoyl-[acp] + CO2 + ACP in the cytosol. 3-oxo-hexanoyl-[acyl-carrier protein] synthase (EC 2.3.1.179, 2.3.1.180, 2.3.1.41), encoded by rpr:RP764.
- NADP + D-3-Hydroxyhexanoyl-[acp] <=> NADPH + 3-Oxohexanoyl-[acp] in the cytosol. 3-Hydroxyhexanoyl-[Acyl-Carrier Protein] Reductase (EC 1.1.1.100, 2.3.1.85, 2.3.1.86), encoded by rpr:RP762.
- Myristoyl-ACP + Malonyl-acyl-carrierprotein- <=> 3-oxohexadecanoyl-acp + CO2 + ACP in the cytosol. 3-oxoacyl-[acyl-carrier-protein] synthase (EC 2.3.1.179, 2.3.1.180, 2.3.1.41), encoded by rpr:RP764.
- NADP + 2 H+ + R-3-hydroxypalmitoyl-acyl-carrierprotein- <=> NADPH + 3-oxohexadecanoyl-acp in the cytosol. (3R)-3-Hydroxypalmitoyl-[acyl-carrier-protein]:NADP+ oxidoreductase (EC 1.1.1.100, 2.3.1.85, 2.3.1.86), encoded by rpr:RP762.
- Dodecanoyl-ACP + Malonyl-acyl-carrierprotein- <=> 3-oxotetradecanoyl-acp + CO2 + ACP in the cytosol. Beta-Ketoacyl-Acp Synthetase (EC 2.3.1.179, 2.3.1.180, 2.3.1.41), encoded by rpr:RP764.
- NADP + HMA <=> NADPH + 3-oxotetradecanoyl-acp in the cytosol. 3-Oxo-Meristoyl-[Acyl-Carrier Protein] Reductase (EC 1.1.1.100, 2.3.1.85, 2.3.1.86), encoded by rpr:RP762.
- H+ + Hexanoyl-ACP + Malonyl-acyl-carrierprotein- <=> 3-oxooctanoyl-acp + CO2 + ACP in the cytosol. 3-oxo-octanoyl-[acyl-carrier protein] synthase (EC 2.3.1.179, 2.3.1.180, 2.3.1.41), encoded by rpr:RP764.
- NADP + (R)-3-Hydroxyoctanoyl-[acyl-carrier protein] <=> NADPH + H+ + 3-oxooctanoyl-acp in the cytosol. (3R)-3-Hydroxyoctanoyl-[acyl-carrier-protein]:NADP+ oxidoreductase (EC 1.1.1.100, 2.3.1.85, 2.3.1.86), encoded by rpr:RP762.
- Acetyl-ACP + Malonyl-acyl-carrierprotein- <=> Acetoacetyl-ACP + CO2 + ACP in the cytosol. Acetoacetyl-[Acyl-Carrier Protein] Synthase (EC 2.3.1.179, 2.3.1.180, 2.3.1.41), encoded by rpr:RP764.
- NADP + (R)-3-Hydroxybutanoyl-[acyl-carrier protein] <=> NADPH + Acetoacetyl-ACP in the cytosol. (3R)-3-Hydroxybutanoyl-[acyl-carrier protein]:NADP+ oxidoreductase (EC 1.1.1.100, 2.3.1.85, 2.3.1.86), encoded by rpr:RP762.
- Decanoyl-ACP + Malonyl-acyl-carrierprotein- <=> 3-oxododecanoyl-acp + CO2 + ACP in the cytosol. 3-oxo-dodecanoyl-[acyl-carrier protein] synthase (EC 2.3.1.179, 2.3.1.180, 2.3.1.41), encoded by rpr:RP764.
- NADP + D-3-Hydroxydodecanoyl-[acp] <=> NADPH + 3-oxododecanoyl-acp in the cytosol. 3-Oxo-Dodecanoyl-[Acyl-Carrier Protein] Reductase (EC 1.1.1.100, 2.3.1.85, 2.3.1.86), encoded by rpr:RP762.
- H+ + hexadecanoyl-acp + Malonyl-acyl-carrierprotein- <=> 3-Oxostearoyl-[acp] + CO2 + ACP in the cytosol. 3-Oxoacyl-[Acyl-Carrier-Protein] Synthase Homolog (EC 2.3.1.-, 2.3.1.179, 2.3.1.41), encoded by rpr:RP764.
- H+ + Malonyl-CoA + ACP <=> CoA + Malonyl-acyl-carrierprotein- in the cytosol. FabD (EC 2.3.1.39, 2.3.1.85, 2.3.1.86), encoded by rpo:MA1_03550.
- NADPH + H+ + 3-Oxostearoyl-[acp] <=> NADP + 3-Hydroxystearoyl-[acp] in the cytosol. 3-oxoacyl-[acyl-carrier-protein] reductase (EC 1.1.1.100), encoded by rpr:RP762.
- D-3-Hydroxyhexanoyl-[acp] <=> H2O + (2E)-Hexenoyl-[acp] in the cytosol. Fatty-Acid Synthase (EC 2.3.1.85, 2.3.1.86, 4.2.1.58), encoded by rpr:RP008.
- (2E)-Hexenoyl-[acp] + NADPH + H+ <=> Hexanoyl-ACP + NADP in the cytosol. Enoyl-[Acyl-Carrier-Protein] Reductase (Nadph) (N-C6:0) (EC 1.3.1.10, 1.3.1.39, 2.3.1.85), encoded by rpr:RP365.
- NAD + Hexanoyl-ACP <=> NADH + H+ + (2E)-Hexenoyl-[acp] in the cytosol. Trans Hex-2-Enoyl-[Acp]-Reductase (EC 1.3.1.9, 2.3.1.86), encoded by rpr:RP365.
- (R)-3-Hydroxydecanoyl-[acyl-carrier protein] <=> H2O + H+ + (2E)-Decenoyl-[acp] in the cytosol. Fatty-Acid Synthase (EC 2.3.1.85, 2.3.1.86, 4.2.1.58), encoded by rpr:RP008.
- Decanoyl-ACP + NAD <=> (2E)-Decenoyl-[acp] + NADH + 2 H+ in the cytosol. 2enoyl-acp reductase (c10:0) (EC 1.3.1.9, 2.3.1.86), encoded by rpr:RP365.
- NADPH + 2 H+ + (2E)-Decenoyl-[acp] <=> NADP + Decanoyl-ACP in the cytosol. Enoyl-[Acyl-Carrier-Protein] Reductase (Nadph) (N-C10:0) (EC 1.3.1.10, 2.3.1.85), encoded by rpr:RP365.
- (R)-3-Hydroxybutanoyl-[acyl-carrier protein] <=> H2O + But-2-enoyl-[acyl-carrier protein] in the cytosol. Crotonoyl-[Acyl-Carrier-Protein] Hydratase (EC 4.2.1.58), encoded by rpr:RP008.
- Butyryl-ACP + NAD <=> But-2-enoyl-[acyl-carrier protein] + NADH + 2 H+ in the cytosol. 2enoyl-acp reductase (c4:0) (EC 1.3.1.9, 2.3.1.86), encoded by rpr:RP365.
- NADPH + 2 H+ + But-2-enoyl-[acyl-carrier protein] <=> NADP + Butyryl-ACP in the cytosol. Enoyl-[Acyl-Carrier-Protein] Reductase (Nadph) (N-C4:0) (EC 1.3.1.10), encoded by rpr:RP365.
- D-3-Hydroxydodecanoyl-[acp] <=> H2O + (2E)-Dodecenoyl-[acp] in the cytosol. Fatty-Acid Synthase (EC 2.3.1.85, 2.3.1.86, 4.2.1.58), encoded by rpr:RP008.
- Dodecanoyl-ACP + NAD <=> (2E)-Dodecenoyl-[acp] + NADH + 2 H+ in the cytosol. Trans Dodec-2-Enoyl-[Acp] Reductase (EC 1.3.1.9, 2.3.1.86), encoded by rpr:RP365.
- NADPH + 2 H+ + (2E)-Dodecenoyl-[acp] <=> NADP + Dodecanoyl-ACP in the cytosol. Enoyl-[Acyl-Carrier-Protein] Reductase (Nadph) (N-C12:0) (EC 1.3.1.10, 1.3.1.39, 2.3.1.85), encoded by rpr:RP365.
- R-3-hydroxypalmitoyl-acyl-carrierprotein- + 2 H+ <=> H2O + (2E)-Hexadecenoyl-[acp] in the cytosol. Fatty-Acid Synthase (EC 2.3.1.85, 2.3.1.86, 4.2.1.61), encoded by rpr:RP008.
- (2E)-Hexadecenoyl-[acp] + NADPH + H+ <=> hexadecanoyl-acp + NADP in the cytosol. Hexadecanoyl-[Acyl-Carrier Protein:Malonyl-Coa (EC 1.3.1.10, 2.3.1.85), encoded by rpr:RP365.
- NAD + hexadecanoyl-acp <=> NADH + H+ + (2E)-Hexadecenoyl-[acp] in the cytosol. 2enoyl-acp reductase (c16:0) (EC 1.3.1.9, 2.3.1.86), encoded by rpr:RP365.
- Palmitate + ATP + CoA => Palmitoyl-CoA + PPi + AMP + H+ in the cytosol. Acyl-Coenzyme A Ligase (EC 6.2.1.3), encoded by ful:C4N20_00865.